AGORA2 Escherichia coli KTE218: Nitrogen metabolism
Organism: Escherichia coli KTE218
4 reactions and 4 genes.

reaction | equation | compartment | EC | gene rule | PMID
HAMNOR: NADH:hydroxylamine oxidoreductase | Water + Nicotinamide adenine dinucleotide + Ammonium <-> 2 proton + Hydroxylamine + Nicotinamide adenine dinucleotide - reduced | cytosol | - | WP_000458843.1 or A17A_RS14955 | -
NODOx: nitric oxide dioxygenase | Nicotinamide adenine dinucleotide - reduced + 2 Nitric oxide + 2 O2 -> proton + Nicotinamide adenine dinucleotide + 2 Nitrate | cytosol | 1.14.12.17 | 1181764.3.3475_88.peg | -
NODOy: nitric oxide dioxygenase | Nicotinamide adenine dinucleotide phosphate - reduced + 2 Nitric oxide + 2 O2 -> proton + Nicotinamide adenine dinucleotide phosphate + 2 Nitrate | cytosol | 1.14.12.17 | 1181764.3.3475_88.peg | -
UGLYCH: Ureidoglycolate hydrolase | Water + 2 proton + (-)-Ureidoglycolate -> Carbon dioxide + glyoxylate + 2 Ammonium | cytosol | 3.5.3.19 | A17A_RS16485 | -

Genes: WP_000458843.1, A17A_RS14955, 1181764.3.3475_88.peg, A17A_RS16485